A KEGG organism pathway
Organism: Rhodococcus sp. WB1 (Prokaryotes > Bacteria > Actinomycetota > Rhodococcus)
Derived from the reference map by orthology, which does not show that the pathway is active here.

Reaction sequence 1
Step 1: Pyruvate + Thiamin diphosphate => 2-(alpha-Hydroxyethyl)thiamine diphosphate. Pyruvate + Thiamin diphosphate <=> 2-(alpha-Hydroxyethyl)thiamine diphosphate + CO2 (R00014, EC 1.2.4.1). Catalysed by pyruvate dehydrogenase E1 component subunit alpha: A4U64_10010; pyruvate dehydrogenase E1 component subunit beta: A4U64_10015; pyruvate dehydrogenase E1 component: A4U64_08885.
Step 2: 2-(alpha-Hydroxyethyl)thiamine diphosphate + Enzyme N6-(lipoyl)lysine <=> [Dihydrolipoyllysine-residue acetyltransferase] S-acetyldihydrolipoyllysine + Thiamin diphosphate (R03270, EC 1.2.4.1). Catalysed by pyruvate dehydrogenase E1 component subunit alpha: A4U64_10010; pyruvate dehydrogenase E1 component subunit beta: A4U64_10015; pyruvate dehydrogenase E1 component: A4U64_08885.
Step 3: [Dihydrolipoyllysine-residue acetyltransferase] S-acetyldihydrolipoyllysine <=> Acetyl-CoA + Enzyme N6-(dihydrolipoyl)lysine. Acetyl-CoA + Enzyme N6-(dihydrolipoyl)lysine <=> CoA + [Dihydrolipoyllysine-residue acetyltransferase] S-acetyldihydrolipoyllysine (R02569, EC 2.3.1.12). Catalysed by pyruvate dehydrogenase E2 component (dihydrolipoyllysine-residue acetyltransferase): A4U64_02360, A4U64_09115, A4U64_27115.
* Alternative to steps 1-3: Pyruvate => Acetyl-CoA. Pyruvate + CoA + NAD+ <=> Acetyl-CoA + CO2 + NADH + H+ (R00209, EC 1.2.1.104). Catalysed by pyruvate dehydrogenase E1 component subunit alpha: A4U64_10010; pyruvate dehydrogenase E1 component subunit beta: A4U64_10015; pyruvate dehydrogenase E1 component: A4U64_08885; dihydrolipoyl dehydrogenase: A4U64_02365, A4U64_04855; pyruvate dehydrogenase E2 component (dihydrolipoyllysine-residue acetyltransferase): A4U64_02360, A4U64_09115, A4U64_27115. Alternatively: 2 Reduced ferredoxin + Acetyl-CoA + CO2 + 2 H+ <=> 2 Oxidized ferredoxin + Pyruvate + CoA (R01196, EC 1.2.7.1, 1.2.7.11). Catalysed by 2-oxoglutarate/2-oxoacid ferredoxin oxidoreductase subunit alpha: A4U64_26465; 2-oxoglutarate/2-oxoacid ferredoxin oxidoreductase subunit beta: A4U64_26470; pyruvate-ferredoxin/flavodoxin oxidoreductase: A4U64_01010. Alternatively: Pyruvate + CoA + Oxidized flavodoxin <=> Acetyl-CoA + CO2 + Reduced flavodoxin (R10866, EC 1.2.8.1). Catalysed by pyruvate-ferredoxin/flavodoxin oxidoreductase: A4U64_01010.
Step 4: Enzyme N6-(dihydrolipoyl)lysine <=> Enzyme N6-(lipoyl)lysine. Enzyme N6-(dihydrolipoyl)lysine + NAD+ <=> Enzyme N6-(lipoyl)lysine + NADH + H+ (R07618, EC 1.8.1.4). Catalysed by dihydrolipoyl dehydrogenase: A4U64_02365, A4U64_04855.

Reaction sequence 2
Step 1: Acetyl-CoA <=> Acetyl phosphate. Acetyl-CoA + Orthophosphate <=> CoA + Acetyl phosphate (R00230, EC 2.3.1.8). Catalysed by phosphate acetyltransferase: A4U64_04540.
Step 2: Acetyl phosphate <=> Acetate. ATP + Acetate <=> ADP + Acetyl phosphate (R00315, EC 2.7.2.1). Catalysed by acetate kinase: A4U64_04545.

Reaction sequence 3
Step 1: Phosphoenolpyruvate + CO2 => Oxaloacetate. Orthophosphate + Oxaloacetate <=> H2O + Phosphoenolpyruvate + CO2 (R00345, EC 4.1.1.31). Catalysed by phosphoenolpyruvate carboxylase: A4U64_11585.
Step 2: Oxaloacetate <=> (S)-Malate. (S)-Malate + NAD+ <=> Oxaloacetate + NADH + H+ (R00342, EC 1.1.1.37). Catalysed by malate dehydrogenase: A4U64_12375.

Further reactions
* Pyruvate <=> Phosphoenolpyruvate. ATP + Pyruvate + H2O <=> AMP + Phosphoenolpyruvate + Orthophosphate (R00199, EC 2.7.9.2). Catalysed by pyruvate, water dikinase: A4U64_11660.
* Phosphoenolpyruvate => Pyruvate. ATP + Pyruvate <=> ADP + Phosphoenolpyruvate (R00200, EC 2.7.1.40). Catalysed by pyruvate kinase: A4U64_09975, A4U64_10400, A4U64_21045.
* Acetyl phosphate => Acetate. Acetyl phosphate + H2O <=> Acetate + Orthophosphate (R00317, EC 3.6.1.7). Catalysed by acylphosphatase: A4U64_13375.
* Acetate <=> Acetyl adenylate. ATP + Acetate <=> Diphosphate + Acetyl adenylate (R00316, EC 6.2.1.1). Catalysed by acetyl-CoA synthetase: A4U64_13150, A4U64_21540.
* Acetyl adenylate <=> Acetyl-CoA. Acetyl adenylate + CoA <=> AMP + Acetyl-CoA (R00236, EC 6.2.1.1). Catalysed by acetyl-CoA synthetase: A4U64_13150, A4U64_21540.
* Acetyl-CoA => Acetoacetyl-CoA. 2 Acetyl-CoA <=> CoA + Acetoacetyl-CoA (R00238, EC 2.3.1.9). Catalysed by acetyl-CoA C-acetyltransferase: A4U64_00315, A4U64_00490, A4U64_02140, A4U64_14350, A4U64_14865, A4U64_17345, A4U64_19025, A4U64_20365, A4U64_20595, A4U64_22260, A4U64_25055, A4U64_25985, A4U64_26145, A4U64_26185.
* Acetyl-CoA => (S)-Malate. (S)-Malate + CoA <=> Acetyl-CoA + H2O + Glyoxylate (R00472, EC 2.3.3.9). Catalysed by malate synthase: A4U64_10705.
* (S)-Malate <=> Pyruvate. (S)-Malate + NAD+ <=> Pyruvate + CO2 + NADH + H+ (R00214, EC 1.1.1.38). Catalysed by malate dehydrogenase (oxaloacetate-decarboxylating): A4U64_16015.
* Pyruvate => Oxaloacetate. ATP + Pyruvate + HCO3- <=> ADP + Orthophosphate + Oxaloacetate (R00344, EC 6.4.1.1). Catalysed by pyruvate carboxylase: A4U64_13505.
* Pyruvate => Acetate. Pyruvate + Ubiquinone + H2O <=> Acetate + Ubiquinol + CO2 (R03145, EC 1.2.5.1). Catalysed by pyruvate dehydrogenase (quinone): A4U64_27375.
* Acetate <=> Acetyl-CoA. Succinyl-CoA + Acetate <=> Acetyl-CoA + Succinate (R10343, EC 2.8.3.18). Catalysed by succinyl-CoA:acetate CoA-transferase: A4U64_13545.
* Acetyl-CoA => Malonyl-CoA. ATP + Acetyl-CoA + HCO3- <=> ADP + Orthophosphate + Malonyl-CoA (R00742, EC 6.4.1.2). Catalysed by acetyl-CoA carboxylase biotin carboxyl carrier protein: A4U64_07635; acetyl-CoA/propionyl-CoA/long-chain acyl-CoA carboxylase, biotin carboxylase, biotin carboxyl carrier protein: A4U64_07335; acetyl-CoA/propionyl-CoA carboxylase carboxyl transferase subunit: A4U64_08860.
* Acetyl-CoA => alpha-Isopropylmalate. alpha-Isopropylmalate + CoA <=> Acetyl-CoA + 3-Methyl-2-oxobutanoic acid + H2O (R01213, EC 2.3.3.13). Catalysed by 2-isopropylmalate synthase: A4U64_22065.
* Phosphoenolpyruvate => Pyruvate. Nucleoside triphosphate + Pyruvate <=> NDP + Phosphoenolpyruvate (R02320, EC 2.7.1.40). Catalysed by pyruvate kinase: A4U64_09975, A4U64_10400, A4U64_21045.
* Oxaloacetate <=> Phosphoenolpyruvate. GTP + Oxaloacetate <=> GDP + Phosphoenolpyruvate + CO2 (R00431, EC 4.1.1.32). Catalysed by phosphoenolpyruvate carboxykinase (GTP): A4U64_01990.
* Oxaloacetate <=> Phosphoenolpyruvate. ITP + Oxaloacetate <=> IDP + Phosphoenolpyruvate + CO2 (R00726, EC 4.1.1.32). Catalysed by phosphoenolpyruvate carboxykinase (GTP): A4U64_01990.
* (S)-Malate <=> Fumarate. (S)-Malate <=> Fumarate + H2O (R01082, EC 4.2.1.2). Catalysed by fumarate hydratase, class I: A4U64_16380; fumarate hydratase, class II: aspA (A4U64_16760).
* (S)-Malate <=> Oxaloacetate. (S)-Malate + FAD <=> Oxaloacetate + FADH2 (R01257, EC 1.1.5.4). Catalysed by malate dehydrogenase (quinone): A4U64_13125.
* (S)-Lactate => Acetate. (S)-Lactate + Oxygen <=> Acetate + CO2 + H2O (R00319, EC 1.13.12.4). Catalysed by lactate 2-monooxygenase: A4U64_18000.
* (S)-Lactate <=> Pyruvate. (S)-Lactate + NAD+ <=> Pyruvate + NADH + H+ (R00703, EC 1.1.1.27). Catalysed by L-lactate dehydrogenase: A4U64_12365.
* Ethanol <=> Acetaldehyde. Ethanol + NADP+ <=> Acetaldehyde + NADPH + H+ (R00746, EC 1.1.1.2). Catalysed by alcohol dehydrogenase (NADP+): A4U64_03535, A4U64_04965.
* Acetaldehyde <=> Acetyl-CoA. Acetaldehyde + CoA + NAD+ <=> Acetyl-CoA + NADH + H+ (R00228, EC 1.2.1.10). Catalysed by acetaldehyde dehydrogenase / alcohol dehydrogenase: A4U64_10615; acetaldehyde dehydrogenase: A4U64_02475, A4U64_15210, A4U64_16410, A4U64_20880.
* Acetaldehyde <=> Acetate. Acetaldehyde + NAD+ + H2O <=> Acetate + NADH + H+ (R00710, EC 1.2.1.3). Catalysed by aldehyde dehydrogenase (NAD+): A4U64_02020, A4U64_10370, A4U64_14885, A4U64_19005, A4U64_19120, A4U64_26390, A4U64_26575.
* Acetaldehyde <=> Acetate. Acetaldehyde + NADP+ + H2O <=> Acetate + NADPH + H+ (R00711, EC 1.2.1.-). Catalysed by aldehyde dehydrogenase: A4U64_06290.
* Ethanol <=> Acetaldehyde. Ethanol + NAD+ <=> Acetaldehyde + NADH + H+ (R00754, EC 1.1.1.1). Catalysed by S-(hydroxymethyl)glutathione dehydrogenase / alcohol dehydrogenase: A4U64_03245, A4U64_08845; acetaldehyde dehydrogenase / alcohol dehydrogenase: A4U64_10615; alcohol dehydrogenase, propanol-preferring: A4U64_07040, A4U64_18745.
* (R)-S-Lactoylglutathione => (R)-Lactate. (R)-S-Lactoylglutathione + H2O <=> Glutathione + (R)-Lactate (R01736, EC 3.1.2.6). Catalysed by hydroxyacylglutathione hydrolase: A4U64_12150.

The pathway described above: Pyruvate metabolism - Rhodococcus sp. WB1
KEGG pathway rhow00620
Class: Metabolism > Carbohydrate metabolism

Modules complete in this genome
* Phosphate acetyltransferase-acetate kinase pathway, acetyl-CoA => acetate (M00579)
* CAM (Crassulacean acid metabolism), dark (M00168)
* Pyruvate oxidation, pyruvate => acetyl-CoA (M00307)
